One subsystem of Lactobacillus casei KL1-Liu (Tjmoutinho/Lactobacillus), a genome-scale metabolic model of Lacticaseibacillus casei: 3 reactions and 4 genes.
The model file names no subsystems; reactions are grouped by the subsystem or pathway that their identifiers have in BiGG, VMH, KEGG or MetaCyc, so a group may be only a fragment of its pathway.

- ATP + Acetate ⇌ ADP + Acetylphosphate in the cytosol. ATP:acetate phosphotransferase (EC 2.7.2.1, 2.7.2.15), encoded by 1582_._26_._peg_._1495 or 1582_._26_._peg_._2156.
- Phosphate + Acetyl-CoA ⇌ CoA + Acetylphosphate in the cytosol. acetyl-CoA:phosphate acetyltransferase (EC 2.3.1.8), encoded by 1582_._26_._peg_._1066.
- L-Arginine + Taurine ⇌ Ornithine + Taurocyamine in the cytosol. L-arginine:taurine amidinotransferase (EC 2.1.4.1), encoded by 1582_._26_._peg_._2712.

Genes: 1582_._26_._peg_._1495, 1582_._26_._peg_._2156, 1582_._26_._peg_._2712, 1582_._26_._peg_._1066

Subsystem: Taurine and hypotaurine metabolism